One subsystem of Citrobacter_portucalensis_Metacyc (JunGeng/Microbiota-D3), a genome-scale metabolic model of Citrobacter portucalensis: 3 reactions and 9 genes.

1. D-glucosaminate PTS permease, EC 2.7.1.203
   2-amino-2-deoxy-D-gluconate + Hpr-pi-phospho-L-histidines -> 2-amino-2-deoxy-D-gluconate 6-phosphate + -His-  (system)
   Genes: LY264_RS00230 [WP_003023959.1] or LY264_RS00235 [WP_003023960.1] or WP_003023962.1 or LY264_RS00225 [WP_048215255.1]
   Evidence: PMID 23836865

2. D-glucosaminate 6-phosphate ammonia-lyase, EC 4.3.1.29
   2-amino-2-deoxy-D-gluconate 6-phosphate -> 2-dehydro-3-deoxy-D-gluconate 6-phosphate + ammonium  (system)
   Genes: WP_079934367.1 or WP_079934461.1
   Evidence: PMID 23836865

3. 2-dehydro-3-deoxy-D-gluconate-6-phosphate aldolase;2-keto-3-deoxygluconate 6-phosphate aldolase;2-dehydro-3-deoxy-phosphogluconate aldolase;2-dehydro-3-deoxy-D-gluconate-6-phosphate D-glyceraldehyde-3-phosphate-lyase (pyruvate-forming), EC 4.1.2.55, 4.1.2.14
   2-dehydro-3-deoxy-D-gluconate 6-phosphate -> D-glyceraldehyde 3-phosphate + pyruvate  (system)
   Genes: kdgA [WP_003034901.1] or WP_032945420.1 or WP_071446755.1

Genes: kdgA, WP_032945420.1, WP_071446755.1, WP_079934367.1, WP_079934461.1, LY264_RS00230, LY264_RS00235, WP_003023962.1, LY264_RS00225

Subsystem: D-glucosaminate degradation